Phosphatidylcholine Biosynthesis PC(22:5(7Z,10Z,13Z,16Z,19Z)/20:4(5Z,8Z,11Z,14Z)) (PW132943)

Organism: Mus musculus
Category: Metabolic
Propagated by homology from PW015828

Summary
Phosphatidylcholines (PC) are a class of phospholipids that incorporate a phosphocholine headgroup into a diacylglycerol backbone. They are the most abundant phospholipid in eukaryotic cell membranes and has both structural and signalling roles. In eukaryotes, there exist two phosphatidylcholine biosynthesis pathways: the Kennedy pathway and the methylation pathway. The Kennedy pathway begins with the direct phosphorylation of free choline into phosphocholine followed by conversion into CDP-choline and subsequently phosphatidylcholine. It is the major synthesis route in animals. The methylation pathway involves the 3 successive methylations of phosphatidylethanolamine to form phosphatidylcholine. The first reaction of the Kennedy pathway involves the cytosol-localized enzyme choline/ethanolamine kinase catalyzing the conversion of choline into phosphocholine. Second, choline-phosphate cytidylyltransferase, localized to the endoplasmic reticulum membrane, catalyzes the conversion of phosphocholine to CDP-choline. Last, choline/ethanolaminephosphotransferase catalyzes phosphatidylcholine biosynthesis from CDP-choline. It requires either magnesium or manganese ions as cofactors. A parallel Kennedy pathway forms phosphatidylethanolamine from ethanolamine - the only difference being a different enzyme, ethanolamine-phosphate cytidylyltransferase, catalyzing the second step. Phosphatidylethanolamine is also synthesized from phosphatidylserine in the mitochondrial membrane by phosphatidylserine decarboxylase. Phosphatidylethanolamine funnels into the methylation pathway in which phosphatidylethanolamine N-methyltransferase (PEMT) then catalyzes three sequential N-methylation steps to convert phosphatidylethanolamine to phosphatidylcholine. PEMT uses S-adenosyl-L-methionine as a methyl donor.

Reactions among these elements
1. Ethanolamine + Adenosine triphosphate => O-Phosphoethanolamine + Adenosine diphosphate + Hydrogen Ion; catalysed by Choline/ethanolamine kinase (Chka)
2. Cytidine triphosphate + O-Phosphoethanolamine => Pyrophosphate + CDP-ethanolamine; catalysed by Ethanolamine-phosphate cytidylyltransferase (Pcyt2)
3. CDP-ethanolamine + DG(22:5(7Z,10Z,13Z,16Z,19Z)/20:4(5Z,8Z,11Z,14Z)/0:0) => Cytidine monophosphate + PE(22:5(7Z,10Z,13Z,16Z,19Z)/20:4(5Z,8Z,11Z,14Z)); catalysed by Choline/ethanolaminephosphotransferase
4. S-Adenosylmethionine + PE(22:5(7Z,10Z,13Z,16Z,19Z)/20:4(5Z,8Z,11Z,14Z)) => S-Adenosylhomocysteine + PE-NMe(22:5(7Z,10Z,13Z,16Z,19Z)/20:4(5Z,8Z,11Z,14Z)); catalysed by Phosphatidylethanolamine N-methyltransferase
5. PE-NMe(22:5(7Z,10Z,13Z,16Z,19Z)/20:4(5Z,8Z,11Z,14Z)) + S-Adenosylmethionine => PE-NMe2(22:5(7Z,10Z,13Z,16Z,19Z)/20:4(5Z,8Z,11Z,14Z)) + S-Adenosylhomocysteine; catalysed by Phosphatidylethanolamine N-methyltransferase
6. S-Adenosylmethionine + PE-NMe2(22:5(7Z,10Z,13Z,16Z,19Z)/20:4(5Z,8Z,11Z,14Z)) => S-Adenosylhomocysteine + PC(22:5(7Z,10Z,13Z,16Z,19Z)/20:4(5Z,8Z,11Z,14Z)); catalysed by Phosphatidylethanolamine N-methyltransferase
7. Choline + Adenosine triphosphate => Phosphorylcholine + Adenosine diphosphate; catalysed by Choline/ethanolamine kinase (Chka)
8. Phosphorylcholine + Cytidine triphosphate + Hydrogen Ion => CDP-Choline + Pyrophosphate; catalysed by Choline-phosphate cytidylyltransferase (Pcyt1a)
9. CDP-Choline + DG(22:5(7Z,10Z,13Z,16Z,19Z)/20:4(5Z,8Z,11Z,14Z)/0:0) => Cytidine monophosphate + Hydrogen Ion + PC(22:5(7Z,10Z,13Z,16Z,19Z)/20:4(5Z,8Z,11Z,14Z)); catalysed by Choline/ethanolaminephosphotransferase
10. PS(22:5(7Z,10Z,13Z,16Z,19Z)/20:4(5Z,8Z,11Z,14Z)) => PE(22:5(7Z,10Z,13Z,16Z,19Z)/20:4(5Z,8Z,11Z,14Z)) + Carbon dioxide; catalysed by Phosphatidylserine decarboxylase

Proteins
Ethanolamine-phosphate cytidylyltransferase (Pcyt2, Q922E4); Phosphatidylethanolamine N-methyltransferase (Pemt, Q61907); Phosphatidylethanolamine N-methyltransferase (Pemt, Q8R0I1); Choline-phosphate cytidylyltransferase; Choline/ethanolamine kinase; Choline/EthanolaminePhosphoTransferase

Genes in the diagram
Chka, Cept1

Metabolites
Adenosine diphosphate; Adenosine triphosphate; Carbon dioxide; CDP-Choline; CDP-ethanolamine; Choline; Cytidine monophosphate; Cytidine triphosphate; DG(22:5(7Z,10Z,13Z,16Z,19Z)/20:4(5Z,8Z,11Z,14Z)/0:0); Ethanolamine; Hydrogen Ion; O-Phosphoethanolamine; PC(22:5(7Z,10Z,13Z,16Z,19Z)/20:4(5Z,8Z,11Z,14Z)); PE(22:5(7Z,10Z,13Z,16Z,19Z)/20:4(5Z,8Z,11Z,14Z)); PE-NMe(22:5(7Z,10Z,13Z,16Z,19Z)/20:4(5Z,8Z,11Z,14Z)); PE-NMe2(22:5(7Z,10Z,13Z,16Z,19Z)/20:4(5Z,8Z,11Z,14Z)); Phosphorylcholine; PS(22:5(7Z,10Z,13Z,16Z,19Z)/20:4(5Z,8Z,11Z,14Z)); Pyrophosphate; S-Adenosylhomocysteine; S-Adenosylmethionine